Path2Models BMID000000141675: Limonene and pinene degradation
Organism: Streptomyces sp. SirexAA-E
2 reactions and 3 genes.
The model assigns no subsystems; reactions are grouped by the KEGG pathway of their KEGG reaction, so a group may be only a fragment of its pathway. Arrows are two-way because the pipeline did not curate directions.

reaction | equation | compartment | EC | gene rule | PMID
MNXR4971_i: trans-2-Methyl-5-isopropylhexa-2,5-dienoyl-CoA hydro-lyase | 3-Hydroxy-2,6-dimethyl-5-methylene-heptanoyl-CoA <-> trans-2-Methyl-5-isopropylhexa-2,5-dienoyl-CoA + H2O | intracellular | 4.2.1.17 | SACTE_3822 or SACTE_5896 or SACTE_6447 | -
MNXR1023_i: cis-2-Methyl-5-isopropylhexa-2,5-dienoyl-CoA hydro-lyase | 3-Hydroxy-2,6-dimethyl-5-methylene-heptanoyl-CoA <-> cis-2-Methyl-5-isopropylhexa-2,5-dienoyl-CoA + H2O | intracellular | 4.2.1.17 | SACTE_3822 or SACTE_5896 or SACTE_6447 | -